Path2Models BMID000000140900: Geraniol degradation
Organism: Hyphomicrobium denitrificans (strain ATCC 51888 / DSM 1869 / NCIB 11706 / TK 0415)
7 reactions and 2 genes.
The model assigns no subsystems; reactions are grouped by the KEGG pathway of their KEGG reaction, so a group may be only a fragment of its pathway. Arrows are two-way because the pipeline did not curate directions.

reaction | equation | compartment | EC | gene rule | PMID
3-hydroxy-5-methylhex-4-enoyl-CoA hydro-lyase | H2O + (2E)-5-methylhexa-2,4-dienoyl-CoA <=> 3-hydroxy-5-methylhex-4-enoyl-CoA | intracellular | 4.2.1.-, 4.2.1.17 | Hden_1403 | -
3-hydroxy-5-methylhex-4-enoyl-CoA:NAD+ oxidoreductase | H(+) + NADH(2-) + 5-methyl-3-oxo-4-hexenoyl-CoA <=> 3-hydroxy-5-methylhex-4-enoyl-CoA + NAD(+) | intracellular | 1.1.1.35 | Hden_1403 | -
R08087 | H2O + (R)-(+)-citronellal + NAD(+) <=> H(+) + H(+) + NADH(2-) + citronellate | intracellular | 1.2.1.- | Hden_1980 | -
R08096 | H2O + (S)-(-)-citronellal + NAD(+) <=> H(+) + H(+) + NADH(2-) + citronellate | intracellular | 1.2.1.- | Hden_1980 | -
alcohol dehydrogenase [NAD(P)+] | (R)-(+)-citronellol + NAD(+) <=> H(+) + NADH(2-) + (R)-(+)-citronellal | intracellular | 1.1.1.- | Hden_1980 | -
R08084 | H(+) + (R)-(+)-citronellal + NADPH <=> NADP(+) + (R)-(+)-citronellol | intracellular | 1.1.1.183 | Hden_1980 | -
alcohol dehydrogenase [NAD(P)+] | H(+) + NADH(2-) + (S)-(-)-citronellal <=> NAD(+) + (S)-(-)-citronellol | intracellular | 1.1.1.- | Hden_1980 | -

Genes: Hden_1403, Hden_1980